Cholesterol metabolism in Salmonella enterica subsp enterica serovar Montevideo str IA 2010008286
Subsystem of AGORA2 Salmonella enterica subsp enterica serovar Montevideo str IA 2010008286, a genome-scale metabolic model of Salmonella enterica subsp enterica serovar Montevideo str IA 2010008286, version 2.01. It holds 4 reactions and 3 genes.

1. Dimethylallyltranstransferase, EC 2.5.1.1
   Dimethylallyl diphosphate + Isopentenyl diphosphate -> Geranyl diphosphate + Diphosphate  (cytosol)
   Genes: SEEM8286_RS33190 and SEEM8286_RS27275 and unknown genes

2. Geranyltranstransferase, EC 2.5.1.10
   Geranyl diphosphate + Isopentenyl diphosphate -> Farnesyl diphosphate + Diphosphate  (cytosol)
   Genes: SEEM8286_RS27275 and SEEM8286_RS33190 and unknown genes

3. Farnesyltranstransferase, EC 2.5.1.29
   Farnesyl diphosphate + Isopentenyl diphosphate -> 2-trans,6-trans,10-trans-geranylgeranyl diphosphate(3-) + Diphosphate  (cytosol)
   Genes: SEEM8286_RS27275

4. Farnesyltranstransferase (Trans, Trans, Cis-Geranylgeranyl Diphosphate-Generating), EC 2.5.1.-
   Farnesyl diphosphate + Isopentenyl diphosphate -> Diphosphate + trans,trans,cis-Geranylgeranyl diphosphate  (cytosol)
   Genes: SEEM8286_RS26690